# Pinene, camphor and geraniol degradation - Saccharolobus islandicus M.14.25
KEGG pathway sia00907
Organism: Saccharolobus islandicus M.14.25 (Prokaryotes > Archaea > Thermoproteota > Saccharolobus)
Projected from a reference pathway through KEGG orthologs, so not all of it need apply to this organism.
Class: Metabolism > Metabolism of terpenoids and polyketides

Reactions
7-Methyl-3-oxo-6-octenoyl-CoA => 5-Methylhex-4-enoyl-CoA. 7-Methyl-3-oxo-6-octenoyl-CoA + CoA <=> 5-Methylhex-4-enoyl-CoA + Acetyl-CoA (R08091, EC 2.3.1.16). Catalysed by acetyl-CoA acyltransferase: M1425_0287.
(2E)-5-Methylhexa-2,4-dienoyl-CoA => 3-Hydroxy-5-methylhex-4-enoyl-CoA. (2E)-5-Methylhexa-2,4-dienoyl-CoA + H2O <=> 3-Hydroxy-5-methylhex-4-enoyl-CoA (R08093, EC 4.2.1.17). Catalysed by enoyl-CoA hydratase: M1425_2688.
5-Methyl-3-oxo-4-hexenoyl-CoA => 3-Methylcrotonyl-CoA. 5-Methyl-3-oxo-4-hexenoyl-CoA + CoA <=> 3-Methylcrotonyl-CoA + Acetyl-CoA (R08095, EC 2.3.1.16). Catalysed by acetyl-CoA acyltransferase: M1425_0287.
cis-2-Methyl-5-isopropylhexa-2,5-dienoyl-CoA => 3-Hydroxy-2,6-dimethyl-5-methylene-heptanoyl-CoA. cis-2-Methyl-5-isopropylhexa-2,5-dienoyl-CoA + H2O <=> 3-Hydroxy-2,6-dimethyl-5-methylene-heptanoyl-CoA (R06411, EC 4.2.1.17). Catalysed by enoyl-CoA hydratase: M1425_2688.
trans-2-Methyl-5-isopropylhexa-2,5-dienoyl-CoA => 3-Hydroxy-2,6-dimethyl-5-methylene-heptanoyl-CoA. trans-2-Methyl-5-isopropylhexa-2,5-dienoyl-CoA + H2O <=> 3-Hydroxy-2,6-dimethyl-5-methylene-heptanoyl-CoA (R06412, EC 4.2.1.17). Catalysed by enoyl-CoA hydratase: M1425_2688.
